AGORA2 Helicobacter pylori GAM121Aii: Vitamin B6 metabolism
Organism: Helicobacter pylori GAM121Aii
12 reactions and 13 genes.
Reactions are grouped by the subsystem they have in other AGORA2 strains.

1. Erythrose 4-phosphate dehydrogenase, EC 1.2.1.72
   D-Erythrose 4-phosphate + Water + Nicotinamide adenine dinucleotide <-> 4-Phospho-D-erythronate + 2 proton + Nicotinamide adenine dinucleotide - reduced  (cytoplasm)
   Genes: 1159030.3.1327.peg or 1159030.3.614.peg

2. Erythronate 4-phosphate (4per) dehydrogenase, EC 1.1.1.290
   4-Phospho-D-erythronate + Nicotinamide adenine dinucleotide <-> proton + Nicotinamide adenine dinucleotide - reduced + 2-Oxo-3-hydroxy-4-phosphobutanoate  (cytoplasm)
   Genes: 1159030.3.1263_4.peg or 1159030.3.547_4.peg

3. O-Phospho-4-hydroxy-L-threonine:2-oxoglutarate aminotransferase, EC 2.6.1.52
   L-glutamate + 2-Oxo-3-hydroxy-4-phosphobutanoate <-> 2-Oxoglutarate + O-Phospho-4-hydroxy-L-threonine  (cytoplasm)
   Genes: 1159030.3.1398.peg

4. 4-Hydroxy-L-threonine synthase, EC 4.2.3.1
   Water + O-Phospho-4-hydroxy-L-threonine -> 4-Hydroxy-L-threonine + hydrogenphosphate  (cytoplasm)
   Genes: WP_001938995.1 or HMPREF1402_RS02850

5. NAD-dependent threonine 4-phosphate dehydrogenase, EC 1.1.1.262
   Nicotinamide adenine dinucleotide + O-Phospho-4-hydroxy-L-threonine <-> 2-Amino-3-oxo-4-phosphonooxybutyrate + proton + Nicotinamide adenine dinucleotide - reduced  (cytoplasm)
   Genes: 1159030.3.1168_6.peg

6. 4-hydroxythreonine-4-phosphate dehydrogenase, EC 1.1.1.262
   2-Amino-3-oxo-4-phosphonooxybutyrate + proton -> 3-Amino-2-oxopropyl phosphate + Carbon dioxide  (cytoplasm)
   Genes: WP_001939464.1 or HMPREF1402_RS06170

7. pyridoxine 5-phosphate synthase, EC 2.6.99.2
   3-Amino-2-oxopropyl phosphate + 1-deoxy-D-xylulose 5-phosphate -> 2 Water + proton + Pyridoxine 5-phosphate + hydrogenphosphate  (cytoplasm)
   Genes: 1159030.3.1169.peg

8. 4-(phosphonooxy)threonine:NAD oxidoreductase
   Nicotinamide adenine dinucleotide + O-Phospho-4-hydroxy-L-threonine <-> 3-Amino-2-oxopropyl phosphate + Carbon dioxide + Nicotinamide adenine dinucleotide - reduced  (cytoplasm)
   Genes: HMPREF1402_RS06170 or WP_001939464.1

9. Pyridoxamine Kinase, EC 2.7.1.35
   ATP + Pyridoxamine -> ADP + proton + Pyridoxamine 5-phosphate  (cytoplasm)
   Genes: HMPREF1402_RS04470 or WP_025453780.1

10. Pyridoxine Kinase, EC 2.7.1.35
   ATP + Pyridoxine -> ADP + proton + Pyridoxine 5-phosphate  (cytoplasm)
   Genes: WP_025453780.1 or HMPREF1402_RS04470

11. Pyridoxine:Oxygen Oxidoreductase (Deaminating) irreversible
   O2 + Pyridoxine -> Hydrogen peroxide + Pyridoxal  (cytoplasm)

12. Pyridoxal Kinase, EC 2.7.1.35
   ATP + Pyridoxal -> ADP + proton + Pyridoxal 5-phosphate  (cytoplasm)
   Genes: WP_025453780.1 or HMPREF1402_RS04470